# Chloroalkane and chloroalkene degradation - Gordonia sp. SMJS1
KEGG pathway gos00625
Organism: Gordonia sp. SMJS1 (Prokaryotes > Bacteria > Actinomycetota > Gordonia)
Projected from a reference pathway through KEGG orthologs, so not all of it need apply to this organism.
Only part of this genome's gene assignments is listed here.
Class: Metabolism > Xenobiotics biodegradation and metabolism

[Reactions]
Formaldehyde => Formate. 2 Formaldehyde + H2O <=> Formate + Methanol (R00614, EC 1.2.98.1). Catalysed by formaldehyde dismutase / methanol dehydrogenase: mdo (QAD21_09290).
Chloroacetaldehyde => Chloroacetic acid. Chloroacetaldehyde + NAD+ + H2O <=> Chloroacetic acid + NADH + H+ (R05286, EC 1.2.1.3). Catalysed by aldehyde dehydrogenase (NAD+): QAD21_04330, QAD21_07620, QAD21_18760, QAD21_20610.
trans-3-Chloroallyl aldehyde => trans-3-Chloroacrylic acid. trans-3-Chloroallyl aldehyde + H2O <=> trans-3-Chloroacrylic acid + 2 H+ (R05237, EC 1.2.1.3). Catalysed by aldehyde dehydrogenase (NAD+): QAD21_04330, QAD21_07620, QAD21_18760, QAD21_20610.
cis-3-Chloroallyl aldehyde => cis-3-Chloroacrylic acid. cis-3-Chloroallyl aldehyde + H2O <=> cis-3-Chloroacrylic acid + 2 H+ (R05238, EC 1.2.1.3). Catalysed by aldehyde dehydrogenase (NAD+): QAD21_04330, QAD21_07620, QAD21_18760, QAD21_20610.
